Glycerophospholipid metabolism in Klebsiella pneumoniae UHKPC81 (part 1 of 2)
Subsystem of AGORA2 Klebsiella pneumoniae UHKPC81, a genome-scale metabolic model of Klebsiella pneumoniae UHKPC81, version 2.01. It holds 213 reactions and 97 genes.
Reactions are grouped by the subsystem they have in other AGORA2 strains.

reaction | equation | compartment | EC | gene rule | PMID
AAGPH: 2-Acyl-1-(1-alkenyl)-sn-glycero-3-phosphate hydrolase | 2-Acyl-1-(1-Alkenyl)-Sn-Glycero-3-Phosphate + H2O ⇌ 1-Alkenyl-2-acylglycerol + 2 H+ + phosphate | cytoplasm | - | WP_002911505.1 | -
AAGCPT: CDPcholine:1-alkenyl-2-acylglycerol cholinephosphotransferase | 1-Alkenyl-2-acylglycerol + CDPcholine ⇌ Choline plasmalogen + CMP + H+ | cytoplasm | - | WP_004180482.1 | -
AGPAT: Acetyl-CoA:1-alkyl-sn-glycero-3-phosphate 2-O-acetyltransferase | 1-alkyl-sn-glycerol 3-phosphate(1-) + Acetyl-CoA + H+ ⇌ 2-Acetyl-1-alkyl-sn-glycero-3-phosphate + CoA | cytoplasm | - | WP_002901491.1 or HK36_RS11405 or HK36_RS08410 or WP_002902981.1 | -
AIHPDCOATA: 14-methyl-hexa-decanoyl-ACP[acyl-carrier-protein] transferase | 14-methyl-hexa-decanoyl-ACP + CoA ⇌ acyl carrier protein + fa12coa,Anteiso-C17:0 CoA Anteisoheptadecanoyl-CoA | cytoplasm | 2.3.1.180 | HK36_RS22560 or WP_004214293.1 or HK36_RS04750 or HK36_RS14880 | -
2MBCOATA: 2-methylbutanoyl-CoA[acyl-carrier-protein] transferase | 2-methylbutanoyl-CoA(4-) + acyl carrier protein ⇌ 2-methylbutanoyl-ACP,2-methylbutyryl-ACP + CoA | cytoplasm | 2.3.1.180 | HK36_RS22560 or WP_004214293.1 or HK36_RS14880 or HK36_RS04750 | -
AIPDCOATA: 12-methyl-tetra-decanoyl-ACP[acyl-carrier-protein] transferase | 12-methyl-tetra-decanoyl-ACP + CoA ⇌ acyl carrier protein + fa4coa,Anteiso-C15:0 CoA Anteisopentadecanoyl-CoA | cytoplasm | 2.3.1.180 | WP_004214293.1 or HK36_RS22560 or HK36_RS14880 or HK36_RS04750 | -
IBCOATA: 2-methylpropionyl-CoA[acyl-carrier-protein] transferase | acyl carrier protein + isobutyryl-CoA(4-) ⇌ 2-methylpropionyl-ACP,isobutyryl-ACP + CoA | cytoplasm | 2.3.1.180 | HK36_RS04750 or HK36_RS14880 or WP_004214293.1 or HK36_RS22560 | -
IHDCOATA: 14-methyl-pentadecanoyl-ACP[acyl-carrier-protein] transferase | 14-methyl-pentadecanoyl-ACP + CoA ⇌ acyl carrier protein + fa6coa,Iso-C16:0 CoA Isohexadecanoyl-CoA | cytoplasm | 2.3.1.180 | HK36_RS14880 or HK36_RS04750 or WP_004214293.1 or HK36_RS22560 | -
IHPDCOATA: 15-methyl-hexa-decanoyl-ACP[acyl-carrier-protein] transferase | 15-methyl-hexa-decanoyl-ACP + CoA ⇌ acyl carrier protein + fa11coa, Iso-C17:0 CoA Isoheptadecanoyl-CoA | cytoplasm | 2.3.1.180 | WP_004214293.1 or HK36_RS22560 or HK36_RS04750 or HK36_RS14880 | -
IPDCOATA: 13-methyl-tetra-decanoyl-ACP[acyl-carrier-protein] transferase | 13-methyl-tetra-decanoyl-ACP + CoA ⇌ acyl carrier protein + fa3coa,Iso-C15:0 CoA Isopentadecanoyl-CoA | cytoplasm | 2.3.1.180 | WP_004214293.1 or HK36_RS22560 or HK36_RS14880 or HK36_RS04750 | -
ITDCOATA: 12-methyl-tridecanoyl-ACP[acyl-carrier-protein] transferase | 12-methyl-tridecanoyl-ACP + CoA ⇌ acyl carrier protein + fa1coa,Iso-C14:0 CoA Isotetradecanoyl-CoA | cytoplasm | 2.3.1.180 | HK36_RS04750 or HK36_RS14880 or HK36_RS22560 or WP_004214293.1 | -
IVCOATA: 3-methylbutanoyl-CoA[acyl-carrier-protein] transferase | acyl carrier protein + Isovaleryl-CoA ⇌ 3-methylbutanoyl-ACP,isovaleryl-ACP + CoA | cytoplasm | 2.3.1.180 | HK36_RS14880 or HK36_RS04750 or WP_004214293.1 or HK36_RS22560 | -
PMTCOATA: hexadecanoyl-ACP[acyl-carrier-protein] transferase | CoA + Palmitoyl-ACP (n-C16:0ACP) ⇌ acyl carrier protein + Palmitoyl-CoA (n-C16:0CoA) | cytoplasm | 2.3.1.180 | HK36_RS04750 or HK36_RS14880 or WP_004214293.1 or HK36_RS22560 | -
STCOATA: stearyl-ACP[acyl-carrier-protein] transferase | CoA + Octadecanoyl-ACP (n-C18:0ACP) ⇌ acyl carrier protein + Stearoyl-CoA (n-C18:0CoA) | cytoplasm | 2.3.1.180 | HK36_RS04750 or HK36_RS14880 or WP_004214293.1 or HK36_RS22560 | -
TDCOATA: tetradecanoyl-ACP[acyl-carrier-protein] transferase | CoA + Myristoyl-ACP (n-C14:0ACP) ⇌ acyl carrier protein + Tetradecanoyl-CoA (n-C14:0CoA) | cytoplasm | 2.3.1.180 | HK36_RS14880 or HK36_RS04750 or WP_004214293.1 or HK36_RS22560 | -
ACOAAGPAT140: myristoyl-1-acylglycerol-3-phosphate O-acyltransferase | 1-tetradecanoyl-sn-glycerol 3-phosphate + Tetradecanoyl-CoA (n-C14:0CoA) → CoA + 1,2-ditetradecanoyl-sn-glycerol 3-phosphate | cytoplasm | 2.3.1.51 | HK36_RS09930 or WP_002916826.1 | -
DASYN140: CDP-diacylglycerol synthetase (n-C14:0) | CTP + H+ + 1,2-ditetradecanoyl-sn-glycerol 3-phosphate → CDP-1,2-ditetradecanoylglycerol + Diphosphate | cytoplasm | 2.7.7.41 | HK36_RS21645 or WP_002889318.1 | -
CDAPPA140: CDP-Diacylglycerol pyrophostatase (n-C14:0) | CDP-1,2-ditetradecanoylglycerol + H2O → CMP + 2 H+ + 1,2-ditetradecanoyl-sn-glycerol 3-phosphate | cytoplasm | 3.6.1.26 | HK36_RS23510 or WP_004173892.1 | -
PGSA140: Phosphatidylglycerol synthase (n-C14:0) | CDP-1,2-ditetradecanoylglycerol + Glycerol 3-phosphate → CMP + H+ + Phosphatidylglycerophosphate (ditetradecanoyl, n-C14:0) | cytoplasm | 2.7.8.5 | WP_020801902.1 or HK36_RS18030 | -
PGPP140: phosphatidylglycerol phosphate phosphatase (n-C14:0) | H2O + Phosphatidylglycerophosphate (ditetradecanoyl, n-C14:0) → Phosphatidylglycerol (ditetradecanoyl, n-C14:0) + phosphate | cytoplasm | 3.1.3.27 | WP_004177266.1 or HK36_RS06295 or HK36_RS08670 or WP_002901779.1 | -
CLPNS140: myristoyl-cardiolipin synthase | 2 Phosphatidylglycerol (ditetradecanoyl, n-C14:0) ⇌ cardiolipin (tetratetradecanoyl, n-C14:0) + Glycerol | cytoplasm | 2.7.8.- | HK36_RS05240 or HK36_RS05435 | -
CLPNS160: palmitoyl-cardiolipin synthase | 2 Phosphatidylglycerol (dihexadecanoyl, n-C16:0) ⇌ cardiolipin (tetrahexadecanoyl, n-C16:0) + Glycerol | cytoplasm | 2.7.8.- | HK36_RS05240 or HK36_RS05435 | -
CLPNS180: stearoyl-cardiolipin synthase | 2 Phosphatidylglycerol (dioctadecanoyl, n-C18:0) ⇌ cardiolipin (tetraoctadecanoyl, n-C18:0) + Glycerol | cytoplasm | 2.7.8.- | HK36_RS05240 or HK36_RS05435 | -
CLPNSAI15: anteisopentadecanoyl-cardiolipin synthase | 2 Phosphatidylglycerol (12-methyl-tetradecanoyl, anteiso-C15) ⇌ cardiolipin (12-methyl-tetradecanoyl, anteiso-C15) + Glycerol | cytoplasm | 2.7.8.- | HK36_RS05435 or HK36_RS05240 | -
CLPNSAI17: anteisoheptadecanoyl-cardiolipin synthase | 2 Phosphatidylglycerol (14-methyl-hexadecanoyl, anteiso-C17) ⇌ cardiolipin (14-methyl-hexadecanoyl, anteiso-C17) + Glycerol | cytoplasm | 2.7.8.- | HK36_RS05435 or HK36_RS05240 | -
CLPNSI14: isotetradecanoyl-cardiolipin synthase | 2 Phosphatidylglycerol (12-methyltridecanoyl, iso-C14) ⇌ cardiolipin (12-methyl-tridecanoyl, iso-C14) + Glycerol | cytoplasm | 2.7.8.- | HK36_RS05435 or HK36_RS05240 | -
CLPNSI15: isopentadecanoyl-cardiolipin synthase | 2 Phosphatidylglycerol (13-methyltetradecanoyl, iso-C15) ⇌ cardiolipin (13-methyl-tetradecanoyl, iso-C15) + Glycerol | cytoplasm | 2.7.8.- | HK36_RS05240 or HK36_RS05435 | -
CLPNSI16: isohexadecanoyl-cardiolipin synthase | 2 Phosphatidylglycerol (14-methylpentadecanoyl, iso-C16) ⇌ cardiolipin (14-methyl-pentadecanoyl, iso-C16) + Glycerol | cytoplasm | 2.7.8.- | HK36_RS05435 or HK36_RS05240 | -
CLPNSI17: isoheptadecanoyl-cardiolipin synthase | 2 Phosphatidylglycerol (15-methyl-hexadecanoyl, iso-C17) ⇌ cardiolipin (15-methyl-hexadecanoyl, iso-C17) + Glycerol | cytoplasm | 2.7.8.- | HK36_RS05435 or HK36_RS05240 | -
GLYCDH: Glycerol dehydratase | Glycerol → 3-Hydroxypropanal + H2O | cytoplasm | 4.2.1.30 | WP_020802037.1 or WP_020802364.1 or WP_002917670.1 | -
GLYCDx: Glycerol dehydrogenase | Glycerol + NAD+ → glycerone + H+ + NADH | cytoplasm | 1.1.1.6 | WP_020802031.1 or WP_004177981.1 or HK36_RS03375 or HK36_RS24085 or HK36_RS15170 or HK36_RS15170 or HK36_RS03375 or WP_004177981.1 or WP_020802031.1 or HK36_RS24085 | -
DHAK: dihydroxyacetone kinase | ATP + glycerone → ADP + Dihydroxyacetone phosphate + H+ | cytoplasm | 2.7.1.29 | HK36_RS15195 | -
ALKP: Alkaline Phosphatase | Dihydroxyacetone phosphate + H2O → glycerone + phosphate | cytoplasm | 3.1.3.1 | WP_002902516.1 or WP_004232385.1 or WP_004143408.1 or WP_004213051.1 or HK36_RS06070 or WP_004212174.1 or WP_004151530.1 | -
G3PD1: Glycerol-3-Phosphate Dehydrogenase (NAD) | Glycerol 3-phosphate + NAD+ ⇌ Dihydroxyacetone phosphate + H+ + NADH | cytoplasm | 1.1.1.94 | HK36_RS16475 or HK36_RS16475 | -
GPOAT: Acyl-CoA:glycerone-phosphate O-acyltransferase | Acyl coenzyme A + Dihydroxyacetone phosphate ⇌ 1-acylglycerone 3-phosphate(2-) + CoA + H+ | cytoplasm | - | HK36_RS17515 or WP_004146576.1 | -
GLYH: Glycerol hydro-lyase | Glycerol ⇌ H2O + (S)-lactaldehyde | cytoplasm | 4.2.1.30 | WP_020802037.1 or WP_002917670.1 or WP_020802364.1 | -
GLYK: Glycerol Kinase | ATP + Glycerol → ADP + Glycerol 3-phosphate + H+ | cytoplasm | 2.7.1.30 | HK36_RS23490 or WP_002922944.1 | -
G3PAT120: glycerol-3-phosphate acyltransferase (C12:0) | Dodecanoyl-ACP (n-C12:0ACP) + Glycerol 3-phosphate → 1-acyl-sn-glycerol 3-phosphate(2-) + acyl carrier protein | cytoplasm | 2.3.1.15 | HK36_RS09480 or WP_004144530.1 or (HK36_RS0127050 and HK36_RS09785) | -
AGPAT120: 1-tetradecanoyl-sn-glycerol 3-phosphate O-acyltransferase (n-C12:0) | 1-acyl-sn-glycerol 3-phosphate(2-) + Dodecanoyl-ACP (n-C12:0ACP) → acyl carrier protein + 1,2-didodecanoyl-sn-glycerol 3-phosphate | cytoplasm | 2.3.1.51 | WP_002916826.1 or HK36_RS09930 | -
DASYN120: CDP-diacylglycerol synthetase (n-C12:0) | CTP + H+ + 1,2-didodecanoyl-sn-glycerol 3-phosphate → CDP-1,2-didodecanoylglycerol + Diphosphate | cytoplasm | 2.7.7.41 | WP_002889318.1 or HK36_RS21645 | -
CDAPPA120: CDP-Diacylglycerol pyrophostatase (n-C12:0) | CDP-1,2-didodecanoylglycerol + H2O → CMP + 2 H+ + 1,2-didodecanoyl-sn-glycerol 3-phosphate | cytoplasm | 3.6.1.26 | WP_004173892.1 or HK36_RS23510 | -
PGSA120: Phosphatidylglycerol synthase (n-C12:0) | CDP-1,2-didodecanoylglycerol + Glycerol 3-phosphate → CMP + H+ + Phosphatidylglycerophosphate (didodecanoyl, n-C12:0) | cytoplasm | 2.7.8.5 | WP_020801902.1 or HK36_RS18030 | -
PGPP120: phosphatidylglycerol phosphate phosphatase (n-C14:0) | H2O + Phosphatidylglycerophosphate (didodecanoyl, n-C12:0) → Phosphatidylglycerol (didodecanoyl, n-C12:0) + phosphate | cytoplasm | 3.1.3.27 | HK36_RS06295 or WP_004177266.1 or WP_002901779.1 or HK36_RS08670 | -
PSSA120: Phosphatidylserine syntase (n-C12:0) | CDP-1,2-didodecanoylglycerol + L-serine → CMP + H+ + phosphatidylserine (didodecanoyl, n-C12:0) | cytoplasm | 2.7.8.8 | HK36_RS18345 | -
PSD120: Phosphatidylserine decarboxylase (n-C12:0) | H+ + phosphatidylserine (didodecanoyl, n-C12:0) → CO2 + phosphatidylethanolamine (didodecanoyl, n-C12:0) | cytoplasm | 4.1.1.65 | HK36_RS22165 | -
LPLIPAL1A120: Lysophospholipase L1 (2-acylglycerophosphotidate, n-C12:0) | 1-acyl-sn-glycerol 3-phosphate(2-) + H2O → laurate + Glycerol 3-phosphate + H+ | cytoplasm | 3.1.1.5 | WP_002883412.1 or HK36_RS19870 | -
G3PAT140: glycerol-3-phosphate acyltransferase (C14:0) | Glycerol 3-phosphate + Myristoyl-ACP (n-C14:0ACP) → 1-tetradecanoyl-sn-glycerol 3-phosphate + acyl carrier protein | cytoplasm | 2.3.1.15 | HK36_RS09480 or WP_004144530.1 or (HK36_RS0127050 and HK36_RS09785) | -
AGPAT140: 1-tetradecanoyl-sn-glycerol 3-phosphate O-acyltransferase (n-C14:0) | 1-tetradecanoyl-sn-glycerol 3-phosphate + Myristoyl-ACP (n-C14:0ACP) → acyl carrier protein + 1,2-ditetradecanoyl-sn-glycerol 3-phosphate | cytoplasm | 2.3.1.51 | WP_002916826.1 or HK36_RS09930 | -
LPLIPAL1A140: Lysophospholipase L1 (2-acylglycerophosphotidate, n-C14:0) | 1-tetradecanoyl-sn-glycerol 3-phosphate + H2O → Glycerol 3-phosphate + H+ + tetradecanoate (n-C14:0) | cytoplasm | 3.1.1.5 | HK36_RS19870 or WP_002883412.1 | -
G3PAT141: glycerol-3-phosphate acyltransferase (C14:1) | Glycerol 3-phosphate + cis-tetradec-7-enoyl-[acyl-carrier protein] (n-C14:1) → 1-tetradec-7-enoyl-sn-glycerol 3-phosphate + acyl carrier protein | cytoplasm | 2.3.1.15 | WP_004144530.1 or HK36_RS09480 or (HK36_RS09785 and HK36_RS0127050) | -
AGPAT141: 1-tetradec-7-enoyl-sn-glycerol 3-phosphate O-acyltransferase (n-C14:1) | 1-tetradec-7-enoyl-sn-glycerol 3-phosphate + cis-tetradec-7-enoyl-[acyl-carrier protein] (n-C14:1) → acyl carrier protein + 1,2-ditetradec-7-enoyl-sn-glycerol 3-phosphate | cytoplasm | 2.3.1.51 | WP_002916826.1 or HK36_RS09930 | -
DASYN141: CDP-diacylglycerol synthetase (n-C14:1) | CTP + H+ + 1,2-ditetradec-7-enoyl-sn-glycerol 3-phosphate → CDP-1,2-ditetradec-7-enoylglycerol + Diphosphate | cytoplasm | 2.7.7.41 | HK36_RS21645 or WP_002889318.1 | -
CDAPPA141: CDP-Diacylglycerol pyrophostatase (n-C14:1) | CDP-1,2-ditetradec-7-enoylglycerol + H2O → CMP + 2 H+ + 1,2-ditetradec-7-enoyl-sn-glycerol 3-phosphate | cytoplasm | 3.6.1.26 | HK36_RS23510 or WP_004173892.1 | -
PGSA141: Phosphatidylglycerol synthase (n-C14:1) | CDP-1,2-ditetradec-7-enoylglycerol + Glycerol 3-phosphate → CMP + H+ + Phosphatidylglycerophosphate (ditetradec-7-enoyl, n-C14:1) | cytoplasm | 2.7.8.5 | HK36_RS18030 or WP_020801902.1 | -
PGPP141: phosphatidylglycerol phosphate phosphatase (n-C14:1) | H2O + Phosphatidylglycerophosphate (ditetradec-7-enoyl, n-C14:1) → Phosphatidylglycerol (ditetradec-7-enoyl, n-C14:1) + phosphate | cytoplasm | 3.1.3.27 | HK36_RS06295 or WP_004177266.1 or WP_002901779.1 or HK36_RS08670 | -
PSSA141: Phosphatidylserine syntase (n-C14:1) | CDP-1,2-ditetradec-7-enoylglycerol + L-serine → CMP + H+ + phosphatidylserine (ditetradec-7-enoyl, n-C14:1) | cytoplasm | 2.7.8.8 | HK36_RS18345 | -
PSD141: Phosphatidylserine decarboxylase (n-C14:1) | H+ + phosphatidylserine (ditetradec-7-enoyl, n-C14:1) → CO2 + phosphatidylethanolamine (ditetradec-7-enoyl, n-C14:1) | cytoplasm | 4.1.1.65 | HK36_RS22165 | -
LPLIPAL1A141: Lysophospholipase L1 (2-acylglycerophosphotidate, n-C14:1) | 1-tetradec-7-enoyl-sn-glycerol 3-phosphate + H2O → Glycerol 3-phosphate + H+ + tetradecenoate (n-C14:1) | cytoplasm | 3.1.1.5 | HK36_RS19870 or WP_002883412.1 | -
G3PAT160: glycerol-3-phosphate acyltransferase (C16:0) | Glycerol 3-phosphate + Palmitoyl-ACP (n-C16:0ACP) → 1-hexadecanoyl-sn-glycerol 3-phosphate + acyl carrier protein | cytoplasm | 2.3.1.15 | HK36_RS09480 or WP_004144530.1 or (HK36_RS0127050 and HK36_RS09785) | -
ACOAAGPAT160: palmitoyl-1-acylglycerol-3-phosphate O-acyltransferase | 1-hexadecanoyl-sn-glycerol 3-phosphate + Palmitoyl-CoA (n-C16:0CoA) → CoA + 1,2-dihexadecanoyl-sn-glycerol 3-phosphate | cytoplasm | 2.3.1.51 | WP_002916826.1 or HK36_RS09930 | -
DASYN160: CDP-diacylglycerol synthetase (n-C16:0) | CTP + H+ + 1,2-dihexadecanoyl-sn-glycerol 3-phosphate → CDP-1,2-dihexadecanoylglycerol + Diphosphate | cytoplasm | 2.7.7.41 | WP_002889318.1 or HK36_RS21645 | -
CDAPPA160: CDP-Diacylglycerol pyrophostatase (n-C16:0) | CDP-1,2-dihexadecanoylglycerol + H2O → CMP + 2 H+ + 1,2-dihexadecanoyl-sn-glycerol 3-phosphate | cytoplasm | 3.6.1.26 | WP_004173892.1 or HK36_RS23510 | -
PGSA160: Phosphatidylglycerol synthase (n-C16:0) | CDP-1,2-dihexadecanoylglycerol + Glycerol 3-phosphate → CMP + H+ + Phosphatidylglycerophosphate (dihexadecanoyl, n-C16:0) | cytoplasm | 2.7.8.5 | WP_020801902.1 or HK36_RS18030 | -
PGPP160: phosphatidylglycerol phosphate phosphatase (n-C16:0) | H2O + Phosphatidylglycerophosphate (dihexadecanoyl, n-C16:0) → Phosphatidylglycerol (dihexadecanoyl, n-C16:0) + phosphate | cytoplasm | 3.1.3.27 | WP_004177266.1 or HK36_RS06295 or HK36_RS08670 or WP_002901779.1 | -
PSSA160: Phosphatidylserine syntase (n-C16:0) | CDP-1,2-dihexadecanoylglycerol + L-serine → CMP + H+ + phosphatidylserine (dihexadecanoyl, n-C16:0) | cytoplasm | 2.7.8.8 | HK36_RS18345 | -
PSD160: Phosphatidylserine decarboxylase (n-C16:0) | H+ + phosphatidylserine (dihexadecanoyl, n-C16:0) → CO2 + phosphatidylethanolamine (dihexadecanoyl, n-C16:0) | cytoplasm | 4.1.1.65 | HK36_RS22165 | -
AGPAT160: 1-hexadecanoyl-sn-glycerol 3-phosphate O-acyltransferase (n-C16:0) | 1-hexadecanoyl-sn-glycerol 3-phosphate + Palmitoyl-ACP (n-C16:0ACP) → acyl carrier protein + 1,2-dihexadecanoyl-sn-glycerol 3-phosphate | cytoplasm | 2.3.1.51 | WP_002916826.1 or HK36_RS09930 | -
LPLIPAL1A160: Lysophospholipase L1 (2-acylglycerophosphotidate, n-C16:0) | 1-hexadecanoyl-sn-glycerol 3-phosphate + H2O → Glycerol 3-phosphate + H+ + Hexadecanoate (n-C16:0) | cytoplasm | 3.1.1.5 | WP_002883412.1 or HK36_RS19870 | -
G3PAT161: glycerol-3-phosphate acyltransferase (C16:1) | Glycerol 3-phosphate + cis-hexadec-9-enoyl-[acyl-carrier protein] (n-C16:1) → 1-hexadec-9-enoyl-sn-glycerol 3-phosphate + acyl carrier protein | cytoplasm | 2.3.1.15 | HK36_RS09480 or WP_004144530.1 or (HK36_RS0127050 and HK36_RS09785) | -
AGPAT161: 1-hexadec-7-enoyl-sn-glycerol 3-phosphate O-acyltransferase (n-C16:1) | 1-hexadec-9-enoyl-sn-glycerol 3-phosphate + cis-hexadec-9-enoyl-[acyl-carrier protein] (n-C16:1) → acyl carrier protein + 1,2-dihexadec-9-enoyl-sn-glycerol 3-phosphate | cytoplasm | 2.3.1.51 | WP_002916826.1 or HK36_RS09930 | -
DASYN161: CDP-diacylglycerol synthetase (n-C16:1) | CTP + H+ + 1,2-dihexadec-9-enoyl-sn-glycerol 3-phosphate → CDP-1,2-dihexadec-9-enoylglycerol + Diphosphate | cytoplasm | 2.7.7.41 | HK36_RS21645 or WP_002889318.1 | -
CDAPPA161: CDP-Diacylglycerol pyrophostatase (n-C16:1) | CDP-1,2-dihexadec-9-enoylglycerol + H2O → CMP + 2 H+ + 1,2-dihexadec-9-enoyl-sn-glycerol 3-phosphate | cytoplasm | 3.6.1.26 | HK36_RS23510 or WP_004173892.1 | -
PGSA161: Phosphatidylglycerol synthase (n-C16:1) | CDP-1,2-dihexadec-9-enoylglycerol + Glycerol 3-phosphate → CMP + H+ + Phosphatidylglycerophosphate (dihexadec-9-enoyl, n-C16:1) | cytoplasm | 2.7.8.5 | HK36_RS18030 or WP_020801902.1 | -
PGPP161: phosphatidylglycerol phosphate phosphatase (n-C16:1) | H2O + Phosphatidylglycerophosphate (dihexadec-9-enoyl, n-C16:1) → Phosphatidylglycerol (dihexadec-9-enoyl, n-C16:1) + phosphate | cytoplasm | 3.1.3.27 | WP_004177266.1 or HK36_RS06295 or WP_002901779.1 or HK36_RS08670 | -
PSSA161: Phosphatidylserine syntase (n-C16:1) | CDP-1,2-dihexadec-9-enoylglycerol + L-serine → CMP + H+ + phosphatidylserine (dihexadec-9-enoyl, n-C16:1) | cytoplasm | 2.7.8.8 | HK36_RS18345 | -
PSD161: Phosphatidylserine decarboxylase (n-C16:1) | H+ + phosphatidylserine (dihexadec-9-enoyl, n-C16:1) → CO2 + phosphatidylethanolamine (dihexadec-9enoyl, n-C16:1) | cytoplasm | 4.1.1.65 | HK36_RS22165 | -
LPLIPAL1A161: Lysophospholipase L1 (2-acylglycerophosphotidate, n-C16:1) | 1-hexadec-9-enoyl-sn-glycerol 3-phosphate + H2O → Glycerol 3-phosphate + H+ + Hexadecenoate (n-C16:1) | cytoplasm | 3.1.1.5 | HK36_RS19870 or WP_002883412.1 | -
G3PAT180: glycerol-3-phosphate acyltransferase (C18:0) | Glycerol 3-phosphate + Octadecanoyl-ACP (n-C18:0ACP) → 1-octadecanoyl-sn-glycerol 3-phosphate + acyl carrier protein | cytoplasm | 2.3.1.15 | HK36_RS09480 or WP_004144530.1 or (HK36_RS09785 and HK36_RS0127050) | -
ACOAAGPAT180: stearoyl-1-acylglycerol-3-phosphate O-acyltransferase | 1-octadecanoyl-sn-glycerol 3-phosphate + Stearoyl-CoA (n-C18:0CoA) → CoA + 1,2-dioctadecanoyl-sn-glycerol 3-phosphate | cytoplasm | 2.3.1.51 | WP_002916826.1 or HK36_RS09930 | -
DASYN180: CDP-diacylglycerol synthetase (n-C18:0) | CTP + H+ + 1,2-dioctadecanoyl-sn-glycerol 3-phosphate → CDP-1,2-dioctadecanoylglycerol + Diphosphate | cytoplasm | 2.7.7.41 | WP_002889318.1 or HK36_RS21645 | -
CDAPPA180: CDP-Diacylglycerol pyrophostatase (n-C18:0) | CDP-1,2-dioctadecanoylglycerol + H2O → CMP + 2 H+ + 1,2-dioctadecanoyl-sn-glycerol 3-phosphate | cytoplasm | 3.6.1.26 | WP_004173892.1 or HK36_RS23510 | -
PGSA180: Phosphatidylglycerol synthase (n-C18:0) | CDP-1,2-dioctadecanoylglycerol + Glycerol 3-phosphate → CMP + H+ + Phosphatidylglycerophosphate (dioctadecanoyl, n-C18:0) | cytoplasm | 2.7.8.5 | HK36_RS18030 or WP_020801902.1 | -
PGPP180: phosphatidylglycerol phosphate phosphatase (n-C18:0) | H2O + Phosphatidylglycerophosphate (dioctadecanoyl, n-C18:0) → Phosphatidylglycerol (dioctadecanoyl, n-C18:0) + phosphate | cytoplasm | 3.1.3.27 | HK36_RS06295 or WP_004177266.1 or HK36_RS08670 or WP_002901779.1 | -
PSSA180: Phosphatidylserine syntase (n-C18:0) | CDP-1,2-dioctadecanoylglycerol + L-serine → CMP + H+ + phosphatidylserine (dioctadecanoyl, n-C18:0) | cytoplasm | 2.7.8.8 | HK36_RS18345 | -
PSD180: Phosphatidylserine decarboxylase (n-C18:0) | H+ + phosphatidylserine (dioctadecanoyl, n-C18:0) → CO2 + phosphatidylethanolamine (dioctadecanoyl, n-C18:0) | cytoplasm | 4.1.1.65 | HK36_RS22165 | -
AGPAT180: 1-octadecanoyl-sn-glycerol 3-phosphate O-acyltransferase (n-C18:0) | 1-octadecanoyl-sn-glycerol 3-phosphate + Octadecanoyl-ACP (n-C18:0ACP) → acyl carrier protein + 1,2-dioctadecanoyl-sn-glycerol 3-phosphate | cytoplasm | 2.3.1.51 | HK36_RS09930 or WP_002916826.1 | -
LPLIPAL1A180: Lysophospholipase L1 (2-acylglycerophosphotidate, n-C18:0) | 1-octadecanoyl-sn-glycerol 3-phosphate + H2O → Glycerol 3-phosphate + H+ + octadecanoate (n-C18:0) | cytoplasm | 3.1.1.5 | WP_002883412.1 or HK36_RS19870 | -
G3PAT181: glycerol-3-phosphate acyltransferase (C18:1) | Glycerol 3-phosphate + cis-octadec-11-enoyl-[acyl-carrier protein] (n-C18:1) → 1-octadec-11-enoyl-sn-glycerol 3-phosphate + acyl carrier protein | cytoplasm | 2.3.1.15 | HK36_RS09480 or WP_004144530.1 or (HK36_RS09785 and HK36_RS0127050) | -
AGPAT181: 1-octadec-7-enoyl-sn-glycerol 3-phosphate O-acyltransferase (n-C18:1) | 1-octadec-11-enoyl-sn-glycerol 3-phosphate + cis-octadec-11-enoyl-[acyl-carrier protein] (n-C18:1) → acyl carrier protein + 1,2-dioctadec-11-enoyl-sn-glycerol 3-phosphate | cytoplasm | 2.3.1.51 | HK36_RS09930 or WP_002916826.1 | -
DASYN181: CDP-diacylglycerol synthetase (n-C18:1) | CTP + H+ + 1,2-dioctadec-11-enoyl-sn-glycerol 3-phosphate → CDP-1,2-dioctadec-11-enoylglycerol + Diphosphate | cytoplasm | 2.7.7.41 | WP_002889318.1 or HK36_RS21645 | -
CDAPPA181: CDP-Diacylglycerol pyrophostatase (n-C18:1) | CDP-1,2-dioctadec-11-enoylglycerol + H2O → CMP + 2 H+ + 1,2-dioctadec-11-enoyl-sn-glycerol 3-phosphate | cytoplasm | 3.6.1.26 | WP_004173892.1 or HK36_RS23510 | -
PGSA181: Phosphatidylglycerol synthase (n-C18:1) | CDP-1,2-dioctadec-11-enoylglycerol + Glycerol 3-phosphate → CMP + H+ + Phosphatidylglycerophosphate (dioctadec-11-enoyl, n-C18:1) | cytoplasm | 2.7.8.5 | WP_020801902.1 or HK36_RS18030 | -
PGPP181: phosphatidylglycerol phosphate phosphatase (n-C18:1) | H2O + Phosphatidylglycerophosphate (dioctadec-11-enoyl, n-C18:1) → Phosphatidylglycerol (dioctadec-11-enoyl, n-C18:1) + phosphate | cytoplasm | 3.1.3.27 | HK36_RS06295 or WP_004177266.1 or WP_002901779.1 or HK36_RS08670 | -
PSSA181: Phosphatidylserine syntase (n-C18:1) | CDP-1,2-dioctadec-11-enoylglycerol + L-serine → CMP + H+ + phosphatidylserine (dioctadec-11-enoyl, n-C18:1) | cytoplasm | 2.7.8.8 | HK36_RS18345 | -
PSD181: Phosphatidylserine decarboxylase (n-C18:1) | H+ + phosphatidylserine (dioctadec-11-enoyl, n-C18:1) → CO2 + phosphatidylethanolamine (dioctadec-11-enoyl, n-C18:1) | cytoplasm | 4.1.1.65 | HK36_RS22165 | -
LPLIPAL1A181: Lysophospholipase L1 (2-acylglycerophosphotidate, n-C18:1) | 1-octadec-11-enoyl-sn-glycerol 3-phosphate + H2O → Glycerol 3-phosphate + H+ + octadecenoate (n-C18:1) | cytoplasm | 3.1.1.5 | HK36_RS19870 or WP_002883412.1 | -
G3PATAI15: anteisopentadecanoyl-glycerol-3-phosphate O-acyltransferase | fa4coa,Anteiso-C15:0 CoA Anteisopentadecanoyl-CoA + Glycerol 3-phosphate + H+ → 1-anteisopentadecanoyl-sn-glycerol 3-phosphate (12-methyl-tetradecanoyl, anteiso-C15) + CoA | cytoplasm | 2.3.1.15 | WP_004144530.1 or HK36_RS09480 or (HK36_RS0127050 and HK36_RS09785) | -
ACOAAGPATAI15: anteisopentadecanoyl-1-acylglycerol-3-phosphate O-acyltransferase | 1-anteisopentadecanoyl-sn-glycerol 3-phosphate (12-methyl-tetradecanoyl, anteiso-C15) + fa4coa,Anteiso-C15:0 CoA Anteisopentadecanoyl-CoA → CoA + H+ + 1,2-dianteisopentadecanoyl-sn-glycerol 3-phosphate (12-methyl-tetradecanoyl, anteiso-C15) | cytoplasm | 2.3.1.51 | HK36_RS09930 or WP_002916826.1 | -
DASYNAI15: anteisopentadecanoyl-phosphatidate cytidylyltransferase | CTP + H+ + 1,2-dianteisopentadecanoyl-sn-glycerol 3-phosphate (12-methyl-tetradecanoyl, anteiso-C15) → CDP-1,2-dianteisopentadecanoylglycerol (12-methyl-tetradecanoyl, anteiso-C15) + Diphosphate | cytoplasm | 2.7.7.41 | HK36_RS21645 or WP_002889318.1 | -
PGSAAI15: anteisopentadecanoyl-CDPdiacylglycerolsn-glycerol-3-phosphate 3-phosphatidyltransferase | CDP-1,2-dianteisopentadecanoylglycerol (12-methyl-tetradecanoyl, anteiso-C15) + Glycerol 3-phosphate → CMP + H+ + Phosphatidylglycerophosphate (12-methyl-tetradecanoyl, anteiso-C15) | cytoplasm | 2.7.8.5 | WP_020801902.1 or HK36_RS18030 | -
PGPPAI15: anteisopentadecanoyl-Phosphatidylglycerophosphate phosphohydrolase | H2O + Phosphatidylglycerophosphate (12-methyl-tetradecanoyl, anteiso-C15) → Phosphatidylglycerol (12-methyl-tetradecanoyl, anteiso-C15) + phosphate | cytoplasm | 3.1.3.27 | HK36_RS06295 or WP_004177266.1 or HK36_RS08670 or WP_002901779.1 | -
PSSAAI15: anteisopentadecanoyl-CDPdiacylglycerol-serine O-phosphatidyltransferase | CDP-1,2-dianteisopentadecanoylglycerol (12-methyl-tetradecanoyl, anteiso-C15) + L-serine → CMP + H+ + Phosphatidylserine (12-methyl-tetradecanoyl, anteiso-C15) | cytoplasm | 2.7.8.8 | HK36_RS18345 | -
PSDAI15: anteisopentadecanoyl-phosphatidylserine decarboxylase | H+ + Phosphatidylserine (12-methyl-tetradecanoyl, anteiso-C15) → CO2 + Phosphatidylethanolamine (12-methyl-tetradecanoyl, anteiso-C15) | cytoplasm | 4.1.1.65 | HK36_RS22165 | -
G3PATAI17: anteisoheptadecanoyl-glycerol-3-phosphate O-acyltransferase | fa12coa,Anteiso-C17:0 CoA Anteisoheptadecanoyl-CoA + Glycerol 3-phosphate → 1-anteisoheptadecanoyl-sn-glycerol 3-phosphate (14-methyl-hexadecanoyl, anteiso-C17) + CoA | cytoplasm | 2.3.1.15 | HK36_RS09480 or WP_004144530.1 or (HK36_RS09785 and HK36_RS0127050) | -
ACOAAGPATAI17: anteisoheptadecanoyl-1-acylglycerol-3-phosphate O-acyltransferase | 1-anteisoheptadecanoyl-sn-glycerol 3-phosphate (14-methyl-hexadecanoyl, anteiso-C17) + fa12coa,Anteiso-C17:0 CoA Anteisoheptadecanoyl-CoA → CoA + 1,2-dianteisoheptadecanoyl-sn-glycerol 3-phosphate (14-methyl-hexadecanoyl, anteiso-C17) | cytoplasm | 2.3.1.51 | HK36_RS09930 or WP_002916826.1 | -
DASYNAI17: anteisoheptadecanoyl-phosphatidate cytidylyltransferase | CTP + H+ + 1,2-dianteisoheptadecanoyl-sn-glycerol 3-phosphate (14-methyl-hexadecanoyl, anteiso-C17) → CDP-1,2-dianteisoheptadecanoylglycerol (14-methyl-hexadecanoyl, anteiso-C17) + Diphosphate | cytoplasm | 2.7.7.41 | HK36_RS21645 or WP_002889318.1 | -
PGSAAI17: anteisoheptadecanoyl-CDPdiacylglycerolsn-glycerol-3-phosphate 3-phosphatidyltransferase | CDP-1,2-dianteisoheptadecanoylglycerol (14-methyl-hexadecanoyl, anteiso-C17) + Glycerol 3-phosphate → CMP + H+ + Phosphatidylglycerophosphate (14-methyl-hexadecanoyl, anteiso-C17) | cytoplasm | 2.7.8.5 | HK36_RS18030 or WP_020801902.1 | -
PGPPAI17: anteisoheptadecanoyl-Phosphatidylglycerophosphate phosphohydrolase | H2O + Phosphatidylglycerophosphate (14-methyl-hexadecanoyl, anteiso-C17) → Phosphatidylglycerol (14-methyl-hexadecanoyl, anteiso-C17) + phosphate | cytoplasm | 3.1.3.27 | WP_004177266.1 or HK36_RS06295 or HK36_RS08670 or WP_002901779.1 | -